iCTH669 (jonathanrsr/ChE-411-Project): Butanoate metabolism
Organism: an organism or community that the file does not name
4 reactions and 7 genes.
The model file names no subsystems; reactions are grouped by the subsystem or pathway that their identifiers have in BiGG, VMH, KEGG or MetaCyc, so a group may be only a fragment of its pathway.

1. Butanal:NAD+ oxidoreductase (CoA-acylating), EC 1.2.1.10, 1.2.1.57
   Butyryl CoA c + H plus c + NADH_c -> Butanal_c + CoA_c + NAD_c  (cytosol)
   Genes: GenBank_iron__containing_alcohol_dehydrogenase_Clo1313_1798

2. (R,R)-Butane-2,3-diol:NAD+ oxidoreductase, EC 1.1.1.4
   R-Acetoin + H plus c + NADH_c -> BDOH_c + NAD_c  (cytosol)
   Genes: GenBank_iron__containing_alcohol_dehydrogenase_Clo1313_2130 or GenBank_nucleotide_sugar_dehydrogenase_Clo1313_3003

3. 2-hydroxyglutaryl-CoA dehydratase, EC 4.2.1.-
   Glutaconyl 1 CoA c + H2O_c + H plus c <-> 2 Hydroxyglutaryl CoA c  (cytosol)
   Genes: GenBank_polysaccharide_biosynthesis_protein_CapD_Clo1313_2997 or GenBank_polysaccharide_biosynthesis_protein_CapD_Clo1313_0239 or GenBank_polysaccharide_biosynthesis_protein_CapD_Clo1313_2905 or GenBank_2__hydroxyglutaryl__CoA_dehydratase_D__component_Clo1313_0654

4. meso-2,3-butanediol:NAD+ oxidoreductase, EC 1.1.1.5
   R-Acetoin + H plus c + NADH_c -> S S 2 3 Butanediol c + NAD_c  (cytosol)
   Genes: GenBank_iron__containing_alcohol_dehydrogenase_Clo1313_2130 or GenBank_nucleotide_sugar_dehydrogenase_Clo1313_3003